AGORA2 Streptococcus agalactiae MRI Z1 025: Nucleotide salvage pathway
Organism: Streptococcus agalactiae MRI Z1 025
4 reactions and 8 genes.

reaction | equation | compartment | EC | gene rule | PMID
ADPT: Adenine Phosphoribosyltransferase | Adenine + 5-Phospho-alpha-D-ribose 1-diphosphate -> AMP + Diphosphate | cytosol | 2.4.2.7, 2.4.2.8 | SAG0143_RS121165 or QOR44_RS06015 [WP_000365343.1] | -
GUAPRT: Guanine Phosphoribosyltransferase | Guanine + 5-Phospho-alpha-D-ribose 1-diphosphate -> GMP + Diphosphate | cytosol | 2.4.2.22, 2.4.2.7, 2.4.2.8 | SAG0143_RS120795 or hpt [WP_000892188.1] | -
HXPRT: Hypoxanthine Phosphoribosyltransferase (Hypoxanthine) | Hypoxanthine + 5-Phospho-alpha-D-ribose 1-diphosphate -> IMP + Diphosphate | cytosol | 2.4.2.8 | SAG0143_RS120795 or hpt [WP_000892188.1] | -
UPPRT: uracil phosphoribosyltransferase | 5-Phospho-alpha-D-ribose 1-diphosphate + uracil -> Diphosphate + UMP | cytosol | 2.4.2.9 | (QOR44_RS02145 [WP_000156042.1] or SAG0143_RS118100 or SAG0143_RS119070 or upp [WP_000514490.1]) and SAG0143_RS119070 | -

Genes: SAG0143_RS121165, QOR44_RS06015, SAG0143_RS120795, hpt, QOR44_RS02145, SAG0143_RS118100, SAG0143_RS119070, upp